A KEGG organism pathway
Organism: Mycobacterium tuberculosis CDC1551 (Prokaryotes > Bacteria > Actinomycetota > Mycobacterium)
Genes are placed on KEGG's reference pathway by orthology. The organism may not use every step.

[Reactions]
* Long-chain acyl-CoA + Primary alcohol => Wax ester. Long-chain acyl-CoA + Long-chain alcohol <=> CoA + Wax ester (R13459, EC 2.3.1.75). Catalysed by wax synthase / diacylglycerol O-acyltransferase: MT0231, MT0919, MT1468, MT1809, MT2343, MT2557, MT3172, MT3173, MT3216, MT3331, MT3481, MT3584, MT3839, MT3848.
* Long-chain acyl-CoA => Long-chain alcohol. Long-chain acyl-CoA + 2 NADPH + 2 H+ <=> Long-chain alcohol + 2 NADP+ + CoA (R10104, EC 1.2.1.84). Catalysed by alcohol-forming fatty acyl-CoA reductase: MT3498.

The pathway described above: Cutin, suberine and wax biosynthesis - Mycobacterium tuberculosis CDC1551
KEGG pathway mtc00073
Class: Metabolism > Lipid metabolism
